curcuminoid biosynthesis in an organism or community that the file does not name
Subsystem of filtered-Reactions.tbl (DriesClose/Validation-PaRMMoSaHN), a genome-scale metabolic model of an organism or community that the file does not name. It holds 3 reactions and 1 gene.

1. S-Adenosyl-L-methionine:caffeoyl-CoA 3-O-methyltransferase, EC 2.1.1.104
   S-Adenosyl-L-methionine + Caffeoyl-CoA ⇌ H+ + S-Adenosyl-homocysteine + Feruloyl-CoA  (cytosol)
   Genes: MAHDIM_09730
   KEGG R01942; MetaNetX MNXR107243

2. S-adenosyl-L-methionine:caffeoyl-CoA 3-O-methyltransferase, EC 2.1.1.104
   S-Adenosyl-L-methionine + 5-Hydroxyferuloyl-CoA ⇌ 2 H+ + S-Adenosyl-homocysteine + Sinapoyl-CoA  (cytosol)
   Genes: MAHDIM_09730
   KEGG R06578; MetaNetX MNXR110365

3. Ferulate:CoA ligase (AMP-forming), EC 6.2.1.34
   ATP + CoA + Ferulate → PPi + H+ + AMP + Feruloyl-CoA  (cytosol)
   KEGG R02194; MetaNetX MNXR99582